Reactions with no subsystem in an organism or community that the file does not name (part 1 of 2)
Subsystem of FNEB7-bin-2_model_KBase_model (celawson87/reverseEcology), a genome-scale metabolic model of an organism or community that the file does not name. It holds 234 reactions and 179 genes.

1. palmitoyl-lipoteichoic acid synthesis (n=24), linked, glucose substituted (rxn10298_c0), EC 2.4.1.52
   24 UDP-glucose + Palmitoyllipoteichoic acid (n=24), linked, unsubstituted <=> 24 UDP + Palmitoyllipoteichoic acid (n=24), linked, glucose substituted  (cytosol_0)
   Genes: FNEB7-bin-2.genome.CDS.2065

2. FACOAL160(ISO) (rxn05250_c0), EC 6.2.1.3
   ATP + CoA + fa6 => PPi + AMP + fa6coa  (cytosol_0)
   Genes: FNEB7-bin-2.genome.CDS.2067

3. isohexadecanoyl-1-acylglycerol-3-phosphate O-acyltransferase (rxn10219_c0), EC 2.3.1.51
   fa6coa + 1-isohexadecanoyl-sn-glycerol 3-phosphate => CoA + H+ + 1,2-diisohexadecanoyl-sn-glycerol 3-phosphate  (cytosol_0)
   Genes: FNEB7-bin-2.genome.CDS.2070 or FNEB7-bin-2.genome.CDS.1459 or FNEB7-bin-2.genome.CDS.2430

4. isohexadecanoyl-phosphatidate cytidylyltransferase (rxn10225_c0), EC 2.7.7.41
   CTP + 1,2-diisohexadecanoyl-sn-glycerol 3-phosphate <=> PPi + H+ + CDP-1,2-diisohexadecanoylglycerol  (cytosol_0)
   Genes: FNEB7-bin-2.genome.CDS.1746

5. isohexadecanoyl-CDPdiacylglycerol:sn-glycerol-3-phosphate 3-phosphatidyltransferase (rxn10264_c0), EC 2.7.8.5
   Glycerol-3-phosphate + CDP-1,2-diisohexadecanoylglycerol <=> CMP + Diisohexadecanoylphosphatidylglycerophosphate  (cytosol_0)
   Genes: FNEB7-bin-2.genome.CDS.1894 or FNEB7-bin-2.genome.CDS.2039

6. 14-methyl-pentadecanoyl-ACP:[acyl-carrier-protein] transferase (rxn05456_c0), EC 2.3.1.0
   CoA + 2 H+ + 14-methyl-pentadecanoyl-ACP <=> fa6coa + ACP  (cytosol_0)
   Genes: FNEB7-bin-2.genome.CDS.1895

7. Acyl carrier protein acetyltransferase (rxn05457_c0)
   CoA + Myristoyl-ACP <=> Myristoyl-CoA + ACP  (cytosol_0)
   Genes: FNEB7-bin-2.genome.CDS.1895

8. myristoyl-1-acylglycerol-3-phosphate O-acyltransferase (rxn10212_c0), EC 2.3.1.51
   H+ + Myristoyl-CoA + 1-tetradecanoyl-sn-glycerol 3-phosphate => CoA + 1,2-ditetradecanoyl-sn-glycerol 3-phosphate  (cytosol_0)
   Genes: FNEB7-bin-2.genome.CDS.2070 or FNEB7-bin-2.genome.CDS.1459 or FNEB7-bin-2.genome.CDS.2430

9. CDP-diacylglycerol synthetase (n-C14:0) (rxn08307_c0), EC 2.7.7.41
   CTP + 1,2-ditetradecanoyl-sn-glycerol 3-phosphate <=> PPi + H+ + CDP-1,2-ditetradecanoylglycerol  (cytosol_0)
   Genes: FNEB7-bin-2.genome.CDS.1746

10. Phosphatidylglycerol synthase (n-C14:0) (rxn09109_c0), EC 2.7.8.5
   Glycerol-3-phosphate + CDP-1,2-ditetradecanoylglycerol <=> CMP + Phosphatidylglycerophosphate ditetradecanoyl  (cytosol_0)
   Genes: FNEB7-bin-2.genome.CDS.1894 or FNEB7-bin-2.genome.CDS.2039

11. stearyl-ACP:[acyl-carrier-protein] transferase (rxn05459_c0), EC 2.3.1.3
   CoA + H+ + Octodecanoyl-ACP <=> strcoa + ACP  (cytosol_0)
   Genes: FNEB7-bin-2.genome.CDS.1895

12. stearoyl-1-acylglycerol-3-phosphate O-acyltransferase (rxn10213_c0), EC 2.3.1.51
   H+ + strcoa + 1-octadecanoyl-sn-glycerol 3-phosphate => CoA + 1,2-dioctadecanoyl-sn-glycerol 3-phosphate  (cytosol_0)
   Genes: FNEB7-bin-2.genome.CDS.2430 or FNEB7-bin-2.genome.CDS.2070 or FNEB7-bin-2.genome.CDS.1459

13. CDP-diacylglycerol synthetase (n-C18:0) (rxn08311_c0), EC 2.7.7.41
   CTP + 1,2-dioctadecanoyl-sn-glycerol 3-phosphate <=> PPi + H+ + CDP-1,2-dioctadecanoylglycerol  (cytosol_0)
   Genes: FNEB7-bin-2.genome.CDS.1746

14. Phosphatidylglycerol synthase (n-C18:0) (rxn09113_c0), EC 2.7.8.5
   Glycerol-3-phosphate + CDP-1,2-dioctadecanoylglycerol <=> CMP + Phosphatidylglycerophosphate dioctadecanoyl  (cytosol_0)
   Genes: FNEB7-bin-2.genome.CDS.1894 or FNEB7-bin-2.genome.CDS.2039

15. 13-methyl-tetra-decanoyl-ACP:[acyl-carrier-protein] transferase (rxn05453_c0), EC 2.3.1.0
   CoA + 2 H+ + 13-methyl-tetra-decanoyl-ACP <=> fa3coa + ACP  (cytosol_0)
   Genes: FNEB7-bin-2.genome.CDS.1895

16. isopentadecanoyl-1-acylglycerol-3-phosphate O-acyltransferase (rxn10217_c0), EC 2.3.1.51
   fa3coa + 1-isopentadecanoyl-sn-glycerol 3-phosphate => CoA + H+ + 1,2-diisopentadecanoyl-sn-glycerol 3-phosphate  (cytosol_0)
   Genes: FNEB7-bin-2.genome.CDS.2430 or FNEB7-bin-2.genome.CDS.1459 or FNEB7-bin-2.genome.CDS.2070

17. isopentadecanoyl-phosphatidate cytidylyltransferase (rxn10223_c0), EC 2.7.7.41
   CTP + 1,2-diisopentadecanoyl-sn-glycerol 3-phosphate <=> PPi + H+ + CDP-1,2-diisopentadecanoylglycerol  (cytosol_0)
   Genes: FNEB7-bin-2.genome.CDS.1746

18. isopentadecanoyl-CDPdiacylglycerol:sn-glycerol-3-phosphate 3-phosphatidyltransferase (rxn10262_c0), EC 2.7.8.5
   Glycerol-3-phosphate + CDP-1,2-diisopentadecanoylglycerol <=> CMP + Diisopentadecanoylphosphatidylglycerophosphate  (cytosol_0)
   Genes: FNEB7-bin-2.genome.CDS.1894 or FNEB7-bin-2.genome.CDS.2039

19. 2-methylbutanoyl-CoA:[acyl-carrier-protein] transferase (rxn05358_c0), EC 2.3.1.0
   2-Methylbutyryl-CoA + ACP <=> CoA + H+ + 2-methylbutyryl-ACP  (cytosol_0)
   Genes: FNEB7-bin-2.genome.CDS.1895

20. 4-methyl-3-oxo-hexanoyl-ACP:malonyl-[acyl-carrier-protein] C-acyltransferase (decarboxylating) (rxn05359_c0), EC 2.3.1.0
   Malonyl-acyl-carrierprotein- + 2-methylbutyryl-ACP => CO2 + ACP + 4-methyl-3-oxo-hexanoyl-ACP  (cytosol_0)
   Genes: FNEB7-bin-2.genome.CDS.1491

21. 2-methylpropionyl-CoA:[acyl-carrier-protein] transferase (rxn05408_c0), EC 2.3.1.0
   Isobutyryl-CoA + ACP <=> CoA + H+ + isobutyryl-ACP  (cytosol_0)
   Genes: FNEB7-bin-2.genome.CDS.1895

22. 2-methylpropionyl-ACP:malonyl-[acyl-carrier-protein] C-acyltransferase (decarboxylating) (rxn05409_c0), EC 2.3.1.0
   Malonyl-acyl-carrierprotein- + isobutyryl-ACP => CO2 + ACP + 4-methyl-3-oxo-pentanoyl-ACP  (cytosol_0)
   Genes: FNEB7-bin-2.genome.CDS.1491

23. 14-methyl-hexa-decanoyl-ACP:[acyl-carrier-protein] transferase (rxn05452_c0), EC 2.3.1.0
   CoA + 2 H+ + 14-methyl-hexa-decanoyl-ACP <=> fa12coa + ACP  (cytosol_0)
   Genes: FNEB7-bin-2.genome.CDS.1895

24. anteisoheptadecanoyl-1-acylglycerol-3-phosphate O-acyltransferase (rxn10215_c0), EC 2.3.1.51
   fa12coa + 1-anteisoheptadecanoyl-sn-glycerol 3-phosphate => CoA + H+ + 1,2-dianteisoheptadecanoyl-sn-glycerol 3-phosphate  (cytosol_0)
   Genes: FNEB7-bin-2.genome.CDS.1459 or FNEB7-bin-2.genome.CDS.2070 or FNEB7-bin-2.genome.CDS.2430

25. anteisoheptadecanoyl-phosphatidate cytidylyltransferase (rxn10221_c0), EC 2.7.7.41
   CTP + 1,2-dianteisoheptadecanoyl-sn-glycerol 3-phosphate <=> PPi + H+ + CDP-1,2-dianteisoheptadecanoylglycerol  (cytosol_0)
   Genes: FNEB7-bin-2.genome.CDS.1746

26. anteisoheptadecanoyl-CDPdiacylglycerol:sn-glycerol-3-phosphate 3-phosphatidyltransferase (rxn10260_c0), EC 2.7.8.5
   Glycerol-3-phosphate + CDP-1,2-dianteisoheptadecanoylglycerol <=> CMP + Dianteisoheptadecanoylphosphatidylglycerophosphate  (cytosol_0)
   Genes: FNEB7-bin-2.genome.CDS.2039 or FNEB7-bin-2.genome.CDS.1894

27. 12-methyl-tetra-decanoyl-ACP:[acyl-carrier-protein] transferase (rxn05451_c0), EC 2.3.1.0
   CoA + 2 H+ + 12-methyl-tetra-decanoyl-ACP <=> fa4coa + ACP  (cytosol_0)
   Genes: FNEB7-bin-2.genome.CDS.1895

28. anteisopentadecanoyl-1-acylglycerol-3-phosphate O-acyltransferase (rxn10218_c0), EC 2.3.1.51
   fa4coa + 1-anteisopentadecanoyl-sn-glycerol 3-phosphate => CoA + H+ + 1,2-dianteisopentadecanoyl-sn-glycerol 3-phosphate  (cytosol_0)
   Genes: FNEB7-bin-2.genome.CDS.1459 or FNEB7-bin-2.genome.CDS.2070 or FNEB7-bin-2.genome.CDS.2430

29. anteisopentadecanoyl-phosphatidate cytidylyltransferase (rxn10224_c0), EC 2.7.7.41
   CTP + 1,2-dianteisopentadecanoyl-sn-glycerol 3-phosphate <=> PPi + H+ + CDP-1,2-dianteisopentadecanoylglycerol  (cytosol_0)
   Genes: FNEB7-bin-2.genome.CDS.1746

30. anteisopentadecanoyl-CDPdiacylglycerol:sn-glycerol-3-phosphate 3-phosphatidyltransferase (rxn10263_c0), EC 2.7.8.5
   Glycerol-3-phosphate + CDP-1,2-dianteisopentadecanoylglycerol <=> CMP + Dianteisopentadecanoylphosphatidylglycerophosphate  (cytosol_0)
   Genes: FNEB7-bin-2.genome.CDS.1894 or FNEB7-bin-2.genome.CDS.2039

31. 12-methyl-tridecanoyl-ACP:[acyl-carrier-protein] transferase (rxn05455_c0), EC 2.3.1.0
   CoA + 2 H+ + 12-methyl-tridecanoyl-ACP <=> fa1coa + ACP  (cytosol_0)
   Genes: FNEB7-bin-2.genome.CDS.1895

32. isotetradecanoyl-1-acylglycerol-3-phosphate O-acyltransferase (rxn10216_c0), EC 2.3.1.51
   fa1coa + 1-isotetradecanoyl-sn-glycerol 3-phosphate => CoA + H+ + 1,2-diisotetradecanoyl-sn-glycerol 3-phosphate  (cytosol_0)
   Genes: FNEB7-bin-2.genome.CDS.2430 or FNEB7-bin-2.genome.CDS.1459 or FNEB7-bin-2.genome.CDS.2070

33. isotetradecanoyl-phosphatidate cytidylyltransferase (rxn10222_c0), EC 2.7.7.41
   CTP + 1,2-diisotetradecanoyl-sn-glycerol 3-phosphate <=> PPi + H+ + CDP-1,2-diisotetradecanoylglycerol  (cytosol_0)
   Genes: FNEB7-bin-2.genome.CDS.1746

34. isotetradecanoyl-CDPdiacylglycerol:sn-glycerol-3-phosphate 3-phosphatidyltransferase (rxn10261_c0), EC 2.7.8.5
   Glycerol-3-phosphate + CDP-1,2-diisotetradecanoylglycerol <=> CMP + Diisotetradecanoylphosphatidylglycerophosphate  (cytosol_0)
   Genes: FNEB7-bin-2.genome.CDS.2039 or FNEB7-bin-2.genome.CDS.1894

35. 15-methyl-hexa-decanoyl-ACP:[acyl-carrier-protein] transferase (rxn05454_c0), EC 2.3.1.0
   CoA + 2 H+ + 15-methyl-hexa-decanoyl-ACP <=> fa11coa + ACP  (cytosol_0)
   Genes: FNEB7-bin-2.genome.CDS.1895

36. isoheptadecanoyl-1-acylglycerol-3-phosphate O-acyltransferase (rxn10214_c0), EC 2.3.1.51
   fa11coa + 1-isoheptadecanoyl-sn-glycerol 3-phosphate => CoA + H+ + 1,2-diisoheptadecanoyl-sn-glycerol 3-phosphate  (cytosol_0)
   Genes: FNEB7-bin-2.genome.CDS.2430 or FNEB7-bin-2.genome.CDS.1459 or FNEB7-bin-2.genome.CDS.2070

37. isoheptadecanoyl-phosphatidate cytidylyltransferase (rxn10220_c0), EC 2.7.7.41
   CTP + 1,2-diisoheptadecanoyl-sn-glycerol 3-phosphate <=> PPi + H+ + CDP-1,2-diisoheptadecanoylglycerol  (cytosol_0)
   Genes: FNEB7-bin-2.genome.CDS.1746

38. isoheptadecanoyl-CDPdiacylglycerol:sn-glycerol-3-phosphate 3-phosphatidyltransferase (rxn10259_c0), EC 2.7.8.5
   Glycerol-3-phosphate + CDP-1,2-diisoheptadecanoylglycerol <=> CMP + Diisoheptadecanoylphosphatidylglycerophosphate  (cytosol_0)
   Genes: FNEB7-bin-2.genome.CDS.1894 or FNEB7-bin-2.genome.CDS.2039

39. 3-methylbutanoyl-CoA:[acyl-carrier-protein] transferase (rxn05383_c0), EC 2.3.1.0
   Isovaleryl-CoA + ACP <=> CoA + H+ + isovaleryl-ACP  (cytosol_0)
   Genes: FNEB7-bin-2.genome.CDS.1895

40. 3-methylbutanoyl-ACP:malonyl-[acyl-carrier-protein] C-acyltransferase (decarboxylating) (rxn05384_c0), EC 2.3.1.0
   Malonyl-acyl-carrierprotein- + isovaleryl-ACP => CO2 + ACP + 5-methyl-3-oxo-hexanoyl-ACP  (cytosol_0)
   Genes: FNEB7-bin-2.genome.CDS.1491

41. GramPositiveBiomass auto biomass (biomass0)
   0.261005 L-Glutamate + 0.409331 Glycine + 0.0134367 TTP + 0.00180606 Peptidoglycan polymer (n subunits) + 41.2914 ATP + 0.00180606 Isoheptadecanoyllipoteichoic acid (n=24), linked, unsubstituted + 0.0282247 UTP + 0.0134367 dCTP + 0.00180606 glycerol teichoic acid (n=45), linked, D-ala substituted + 0.148326 L-Aspartate + 0.00793966 CoA + 0.00180606 Stearoyllipoteichoic acid (n=24), linked, D-alanine substituted + 0.193398 L-Arginine + 0.00180606 glycerol teichoic acid (n=45), linked, glucose substituted + 0.00180606 Anteisoheptadecanoyllipoteichoic acid (n=24), linked, unsubstituted + 0.00180606 tcam + 0.0819482 L-Histidine + 0.00858713 Dianteisoheptadecanoylphosphatidylglycerol + 0.00793966 Cu2+ + 0.00180606 Anteisoheptadecanoyllipoteichoic acid (n=24), linked, D-alanine substituted + 0.00793966 Co2+ + 0.00793966 Tetrahydrofolate + 0.00793966 Riboflavin + 0.00180606 Anteisoheptadecanoyllipoteichoic acid (n=24), linked, glucose substituted + 0.161028 L-Proline + 0.00793966 Pyridoxal phosphate + DNA replication + 0.00858713 Isoheptadecanoylcardiolipin (B. subtilis) + 0.00793966 10-Formyltetrahydrofolate + 0.00180606 Isoheptadecanoyllipoteichoic acid (n=24), linked, D-alanine substituted + 0.00793966 S-Adenosyl-L-methionine + 0.216753 L-Serine + 0.261005 L-Glutamine + 0.00180606 glycerol teichoic acid (n=45), linked, unsubstituted + 0.0134367 dGTP + 0.00793966 2-Demethylmenaquinone 8 + 0.00793966 FAD + 0.00858713 phosphatidylethanolamine dioctadecanoyl + 0.00793966 Menaquinone 8 + 0.176189 L-Phenylalanine + 0.00180606 Anteisoheptadecanoyllipoteichoic acid (n=24), linked, N-acetyl-D-glucosamine + 0.00858713 Anteisoheptadecanoylcardiolipin (B. subtilis) + 0.00180606 Stearoyllipoteichoic acid (n=24), linked, unsubstituted + 0.00180606 Isoheptadecanoyllipoteichoic acid (n=24), linked, N-acetyl-D-glucosamine + 0.270429 L-Isoleucine + 0.0134367 dATP + 0.00793966 5-Methyltetrahydrofolate + Protein biosynthesis + 0.186842 L-Threonine + 0.00180606 Bactoprenyl diphosphate + 41.257 H+ + 0.00858713 Phosphatidylglycerol dioctadecanoyl + 0.00793966 Spermidine + 0.00793966 Siroheme + 0.00793966 Sulfate + 0.00793966 Ca2+ + 0.148326 L-Asparagine + 0.0544956 L-Tryptophan + 0.0424026 GTP + 0.00793966 GSH + 0.00793966 Cl- + 0.00180606 Stearoyllipoteichoic acid (n=24), linked, glucose substituted + 0.11104 L-Tyrosine + 0.323695 L-Lysine + 0.00793966 Mn2+ + 0.34746 L-Leucine + 0.00793966 Mg + 0.0261242 CTP + 0.113498 L-Methionine + 0.00858713 Dianteisoheptadecanoylphosphatidylethanolamine + 0.00180606 Stearoyllipoteichoic acid (n=24), linked, N-acetyl-D-glucosamine + 0.00793966 Fe2+ + 0.00793966 Ubiquinone-8 + RNA transcription + 0.307716 L-Valine + 0.00180606 Isoheptadecanoyllipoteichoic acid (n=24), linked, glucose substituted + 0.00793966 NADP + 0.00793966 Putrescine + 0.00793966 Calomide + 0.00793966 fe3 + 0.00793966 NAD + 0.00793966 Zn2+ + 0.267561 L-Alanine + 0.00793966 TPP + 0.00858713 Diisoheptadecanoylphosphatidylglycerol + 0.056954 L-Cysteine + 0.00793966 ACP + 0.00793966 Heme + 0.00858713 Stearoylcardiolipin (B. subtilis) + 0.00793966 K+ + 0.00858713 Diisoheptadecanoylphosphatidylethanolamine => 0.00793966 apo-ACP + 0.00722423 Peptidoglycan polymer (n-1 subunits) + 0.00793966 Dimethylbenzimidazole + 41.257 ADP + 41.2491 Phosphate + 0.184893 PPi + 0.00793966 Cobinamide + 45.354 H2O + Biomass  (cytosol_0)

42. Teichoic acid (glucose substituted) export (rxn10195_c0), EC 3.6.3.40
   Prenol-45n teichoic acid-glucose substituted + Peptidoglycan polymer (n-1 subunits) <=> H+ + Undecaprenylphosphate + glycerol teichoic acid (n=45), linked, glucose substituted  (cytosol_0)
   Genes: FNEB7-bin-2.genome.CDS.1567

43. Teichoic acid (unsubstituted) export (rxn10194_c0), EC 3.6.3.40
   Prenol-45n teichoic acid + Peptidoglycan polymer (n-1 subunits) <=> H+ + Undecaprenylphosphate + glycerol teichoic acid (n=45), linked, unsubstituted  (cytosol_0)
   Genes: FNEB7-bin-2.genome.CDS.1567

44. Teichoic acid (D-alanine substituted) export (rxn10196_c0), EC 3.6.3.40
   Prenol-45n teichoic acid-alanine substituted + Peptidoglycan polymer (n-1 subunits) <=> H+ + Undecaprenylphosphate + glycerol teichoic acid (n=45), linked, D-ala substituted  (cytosol_0)
   Genes: FNEB7-bin-2.genome.CDS.1567

45. Peptidoglycan subunit synthesis (rxn10199_c0)
   Undecaprenyl-diphospho-N-acetylmuramoyl--N-acetylglucosamine-L-ala-D-glu-meso-2-6-diaminopimeloyl-D-ala-D-ala + Peptidoglycan polymer (n-1 subunits) <=> Bactoprenyl diphosphate + Peptidoglycan polymer (n subunits)  (cytosol_0)
   Genes: FNEB7-bin-2.genome.CDS.694

46. 5-methyl-3-oxo-hexanoyl-ACP:NADP+ oxidoreductase (rxn05385_c0), EC 1.1.1.0
   NADPH + H+ + 5-methyl-3-oxo-hexanoyl-ACP <=> NADP + 5-methyl-3-hydroxy-hexanoyl-ACP  (cytosol_0)
   Genes: FNEB7-bin-2.genome.CDS.2034 or FNEB7-bin-2.genome.CDS.2277 or FNEB7-bin-2.genome.CDS.108 or FNEB7-bin-2.genome.CDS.2174 or FNEB7-bin-2.genome.CDS.1313 or FNEB7-bin-2.genome.CDS.2269

47. 4-methyl-3-oxo-pentanoyl-ACP:NADP+ oxidoreductase (rxn05410_c0), EC 1.1.1.0
   NADPH + H+ + 4-methyl-3-oxo-pentanoyl-ACP <=> NADP + 4-methyl-3-hydroxy-pentanoyl-ACP  (cytosol_0)
   Genes: FNEB7-bin-2.genome.CDS.2174 or FNEB7-bin-2.genome.CDS.1313 or FNEB7-bin-2.genome.CDS.2269 or FNEB7-bin-2.genome.CDS.2277 or FNEB7-bin-2.genome.CDS.2034 or FNEB7-bin-2.genome.CDS.108

48. 4-methyl-3-oxo-hexanoyl-ACP:NADP+ oxidoreductase (rxn05360_c0), EC 1.1.1.0
   NADPH + H+ + 4-methyl-3-oxo-hexanoyl-ACP <=> NADP + 4-methyl-3-hydroxy-hexanoyl-ACP  (cytosol_0)
   Genes: FNEB7-bin-2.genome.CDS.108 or FNEB7-bin-2.genome.CDS.2277 or FNEB7-bin-2.genome.CDS.2034 or FNEB7-bin-2.genome.CDS.2269 or FNEB7-bin-2.genome.CDS.1313 or FNEB7-bin-2.genome.CDS.2174

49. 7-methyl-trans-oct-2-enoyl-ACP:NAD+ oxidoreductase (A-specific) (rxn05440_c0), EC 1.3.1.0
   NADH + H+ + 7-methyl-trans-oct-2-enoyl-ACP => NAD + 7-methyl-octanoyl-ACP  (cytosol_0)
   Genes: FNEB7-bin-2.genome.CDS.2033

50. 7-methyl-octanoyl-ACP:malonyl-[acyl-carrier-protein] C-acyltransferase (decarboxylating) (rxn05392_c0), EC 2.3.1.0
   Malonyl-acyl-carrierprotein- + 7-methyl-octanoyl-ACP => CO2 + ACP + 9-methyl-3-oxo-decanoyl-ACP  (cytosol_0)
   Genes: FNEB7-bin-2.genome.CDS.1491

51. 9-methyl-3-oxo-decanoyl-ACP:NADP+ oxidoreductase (rxn05393_c0), EC 1.1.1.0
   NADPH + H+ + 9-methyl-3-oxo-decanoyl-ACP <=> NADP + 9-methyl-3-hydroxy-decanoyl-ACP  (cytosol_0)
   Genes: FNEB7-bin-2.genome.CDS.108 or FNEB7-bin-2.genome.CDS.2034 or FNEB7-bin-2.genome.CDS.2277 or FNEB7-bin-2.genome.CDS.2269 or FNEB7-bin-2.genome.CDS.1313 or FNEB7-bin-2.genome.CDS.2174

52. anteisoheptadecanoyl-lipoteichoic acid synthesis (n=24), linked, N-acetylglucosamine substituted (rxn10311_c0), EC 2.7.8.-
   24 UDP-N-acetylglucosamine + Anteisoheptadecanoyllipoteichoic acid (n=24), linked, unsubstituted <=> 24 UDP + Anteisoheptadecanoyllipoteichoic acid (n=24), linked, N-acetyl-D-glucosamine  (cytosol_0)
   Genes: FNEB7-bin-2.genome.CDS.2121 or FNEB7-bin-2.genome.CDS.2053

53. citrate hydroxymutase (rxn00973_c0), EC 4.2.1.3
   Citrate <=> Isocitrate  (cytosol_0)
   Genes: FNEB7-bin-2.genome.CDS.2142 or FNEB7-bin-2.genome.CDS.2143

54. DNA replication (rxn13783_c0)
   => DNA replication  (cytosol_0)
   Genes: (FNEB7-bin-2.genome.CDS.1980) and (FNEB7-bin-2.genome.CDS.2000) and (FNEB7-bin-2.genome.CDS.2285) and (FNEB7-bin-2.genome.CDS.2259) and (FNEB7-bin-2.genome.CDS.1715) and (FNEB7-bin-2.genome.CDS.1577) and (FNEB7-bin-2.genome.CDS.1625) and (FNEB7-bin-2.genome.CDS.1981) and (FNEB7-bin-2.genome.CDS.1911) and (FNEB7-bin-2.genome.CDS.1925) and (FNEB7-bin-2.genome.CDS.942 or FNEB7-bin-2.genome.CDS.2260) and (FNEB7-bin-2.genome.CDS.1579 or FNEB7-bin-2.genome.CDS.1578) and (FNEB7-bin-2.genome.CDS.1899) and (FNEB7-bin-2.genome.CDS.1749) and (FNEB7-bin-2.genome.CDS.1921 or FNEB7-bin-2.genome.CDS.1451 or FNEB7-bin-2.genome.CDS.1922) and (FNEB7-bin-2.genome.CDS.2372 or FNEB7-bin-2.genome.CDS.2336)

55. aminopeptidase (rxn12637_c0), EC 3.4.13.18
   H2O + gly-asp-L <=> Glycine + L-Aspartate  (cytosol_0)
   Genes: FNEB7-bin-2.genome.CDS.2421 or FNEB7-bin-2.genome.CDS.1414

56. Gly-Phe aminopeptidase (rxn12846_c0), EC 3.4.11.2
   H2O + Gly-Phe <=> Glycine + L-Phenylalanine  (cytosol_0)
   Genes: FNEB7-bin-2.genome.CDS.2421 or FNEB7-bin-2.genome.CDS.1414

57. aminopeptidase (rxn12641_c0), EC 3.4.13.18
   H2O + L-alanylglycine <=> Glycine + L-Alanine  (cytosol_0)
   Genes: FNEB7-bin-2.genome.CDS.2421 or FNEB7-bin-2.genome.CDS.1414

58. Gly-Try aminopeptidase (rxn12847_c0), EC 3.4.11.2
   H2O + Gly-Tyr <=> Glycine + L-Tyrosine  (cytosol_0)
   Genes: FNEB7-bin-2.genome.CDS.1414 or FNEB7-bin-2.genome.CDS.2421

59. aminopeptidase (rxn12646_c0), EC 3.4.13.18
   H2O + Gly-Gln <=> Glycine + L-Glutamine  (cytosol_0)
   Genes: FNEB7-bin-2.genome.CDS.1414 or FNEB7-bin-2.genome.CDS.2421

60. Gly-Cys aminopeptidase (rxn12844_c0), EC 3.4.11.2
   H2O + Gly-Cys <=> Glycine + L-Cysteine  (cytosol_0)
   Genes: FNEB7-bin-2.genome.CDS.2421 or FNEB7-bin-2.genome.CDS.1414

61. methionyl aminopeptidase (rxn12634_c0)
   H2O + gly-glu-L <=> L-Glutamate + Glycine  (cytosol_0)
   Genes: FNEB7-bin-2.genome.CDS.1414 or FNEB7-bin-2.genome.CDS.2421

62. methionyl aminopeptidase (rxn12640_c0)
   H2O + ala-L-glu-L <=> L-Glutamate + L-Alanine  (cytosol_0)
   Genes: FNEB7-bin-2.genome.CDS.1414 or FNEB7-bin-2.genome.CDS.2421

63. 4-Hydroxy-L-glutamate:2-oxoglutarate aminotransferase (rxn02339_c0), EC 2.6.1.23
   2-Oxoglutarate + 4-Hydroxy-L-glutamate <=> L-Glutamate + 4-Hydroxy-2-oxoglutarate  (cytosol_0)
   Genes: FNEB7-bin-2.genome.CDS.1220 or FNEB7-bin-2.genome.CDS.2549

64. ATP:L-glutamate 1-phosphotransferase (rxn00181_c0), EC 2.7.2.13
   ATP + L-Glutamate + H+ <=> ADP + L-Glutamyl 1-phosphate  (cytosol_0)
   Genes: FNEB7-bin-2.genome.CDS.2534

65. methionyl aminopeptidase (rxn12644_c0)
   H2O + ala-L-Thr-L <=> L-Alanine + L-Threonine  (cytosol_0)
   Genes: FNEB7-bin-2.genome.CDS.1414 or FNEB7-bin-2.genome.CDS.2421

66. aminopeptidase (rxn12639_c0), EC 3.4.13.18
   H2O + Ala-Gln <=> L-Alanine + L-Glutamine  (cytosol_0)
   Genes: FNEB7-bin-2.genome.CDS.2421 or FNEB7-bin-2.genome.CDS.1414

67. aminopeptidase (rxn12633_c0), EC 3.4.13.18
   H2O + ala-L-asp-L <=> L-Alanine + L-Aspartate  (cytosol_0)
   Genes: FNEB7-bin-2.genome.CDS.2421 or FNEB7-bin-2.genome.CDS.1414

68. aminopeptidase (rxn12642_c0), EC 3.4.13.18
   H2O + Ala-His <=> L-Alanine + L-Histidine  (cytosol_0)
   Genes: FNEB7-bin-2.genome.CDS.1414 or FNEB7-bin-2.genome.CDS.2421

69. methionyl aminopeptidase (rxn12636_c0)
   H2O + H+ + met-L-ala-L <=> L-Alanine + L-Methionine  (cytosol_0)
   Genes: FNEB7-bin-2.genome.CDS.1414 or FNEB7-bin-2.genome.CDS.2421

70. aminopeptidase (rxn12635_c0), EC 3.4.13.18
   H2O + Gly-Met <=> Glycine + L-Methionine  (cytosol_0)
   Genes: FNEB7-bin-2.genome.CDS.2421 or FNEB7-bin-2.genome.CDS.1414

71. Gly-Leu aminopeptidase (rxn12845_c0), EC 3.4.11.2
   H2O + Gly-Leu <=> Glycine + L-Leucine  (cytosol_0)
   Genes: FNEB7-bin-2.genome.CDS.2421 or FNEB7-bin-2.genome.CDS.1414

72. methionyl aminopeptidase (rxn12645_c0)
   H2O + gly-asn-L <=> Glycine + L-Asparagine  (cytosol_0)
   Genes: FNEB7-bin-2.genome.CDS.2421 or FNEB7-bin-2.genome.CDS.1414

73. L-Histidinol:NAD+ oxidoreductase (rxn00859_c0), EC 1.1.1.23
   H2O + 2 NAD + L-Histidinol <=> 2 NADH + 3 H+ + L-Histidine  (cytosol_0)
   Genes: FNEB7-bin-2.genome.CDS.2214 or FNEB7-bin-2.genome.CDS.1624

74. thiazole phosphate synthesis (rxn09310_c0)
   ATP + L-Tyrosine + L-Cysteine + 1-deoxy-D-xylulose5-phosphate => H2O + CO2 + PPi + AMP + L-Alanine + 2 H+ + 4-Methyl-5--2-phosphoethyl-thiazole + 4-Hydroxy-benzylalcohol  (cytosol_0)
   Genes: (FNEB7-bin-2.genome.CDS.1665) and (FNEB7-bin-2.genome.CDS.1896)

75. ATP:guanidinoethyyl-methyl-phosphate phosphotransferase (rxn03046_c0), EC 2.7.3.7
   ATP + Guanidinoethyl methyl phosphate <=> ADP + H+ + N'-Phosphoguanidinoethyl methyl phosphate  (cytosol_0)
   Genes: FNEB7-bin-2.genome.CDS.2359

76. O-Succinylbenzoyl-CoA 1,4-dihydroxy-2-naphthoate-lyase (rxn02898_c0), EC 4.1.3.36
   Succinylbenzoyl-CoA => CoA + 1-4-Dihydroxy-2-naphthoate  (cytosol_0)
   Genes: FNEB7-bin-2.genome.CDS.1707

77. ATP:D-ribose-5-phosphate 1-phosphotransferase (rxn00771_c0), EC 2.7.1.18
   ATP + H+ + ribose-5-phosphate <=> ADP + Ribose 1,5-bisphosphate  (cytosol_0)
   Genes: FNEB7-bin-2.genome.CDS.1868

78. isopentadecanoyl-lipoteichoic acid synthesis (n=24), linked, glucose substituted (rxn10304_c0), EC 2.4.1.52
   24 UDP-glucose + Isopentadecanoyllipoteichoic acid (n=24), linked, unsubstituted <=> 24 UDP + Isopentadecanoyllipoteichoic acid (n=24), linked, glucose substituted  (cytosol_0)
   Genes: FNEB7-bin-2.genome.CDS.2065

79. succinate dehyrdogenase (rxn10126_c0)
   FADH2 + Ubiquinone-8 => FAD + H+ + Ubiquinol-8  (cytosol_0)
   Genes: (FNEB7-bin-2.genome.CDS.1727) and (FNEB7-bin-2.genome.CDS.1728 or FNEB7-bin-2.genome.CDS.1729)

80. 1-tetradecanoyl-sn-glycerol 3-phosphate O-acyltransferase (n-C14:0) (rxn08084_c0), EC 2.3.1.51
   H+ + Myristoyl-ACP + 1-tetradecanoyl-sn-glycerol 3-phosphate => ACP + 1,2-ditetradecanoyl-sn-glycerol 3-phosphate  (cytosol_0)
   Genes: FNEB7-bin-2.genome.CDS.2070 or FNEB7-bin-2.genome.CDS.1459 or FNEB7-bin-2.genome.CDS.2430

81. 15-methyl-trans-hexa-dec-2-enoyl-ACP:NAD+ oxidoreductase (A-specific) (rxn05444_c0), EC 1.3.1.0
   NADH + H+ + 15-methyl-trans-hexa-dec-2-enoyl-ACP => NAD + 15-methyl-hexa-decanoyl-ACP  (cytosol_0)
   Genes: FNEB7-bin-2.genome.CDS.2033

82. ATP:nucleoside-phosphate phosphotransferase (rxn05814_c0), EC 2.7.4.4
   ATP + Nucleoside phosphate <=> ADP + NDP  (cytosol_0)
   Genes: FNEB7-bin-2.genome.CDS.1851

83. S Adenosyl L methionine tRNA uridine 3 3 amino 3 carboxypropyltransferase (rxn06297_c0), EC 2.5.1.25
   S-Adenosyl-L-methionine + tRNA uridine <=> 2 H+ + 5-Methylthioadenosine + tRNA 3-(3-amino-3-carboxypropyl)-uridine  (cytosol_0)
   Genes: FNEB7-bin-2.genome.CDS.2236

84. 2-Methyl-3-oxopropanoate:NAD+ oxidoreductase (CoA-propanoylating) (rxn00671_c0), EC 1.2.1.27
   NAD + CoA + 3-Oxo-2-methylpropanoate <=> NADH + CO2 + Propionyl-CoA  (cytosol_0)
   Genes: FNEB7-bin-2.genome.CDS.1692

85. Methyltransferase (rxn11944_c0), EC 2.1.1.-
   S-Adenosyl-L-methionine + Tetrahydropteroyltri-L-glutamate => S-Adenosyl-homocysteine + H+ + 5-Methyltetrahydropteroyltri-L-glutamate  (cytosol_0)
   Genes: FNEB7-bin-2.genome.CDS.1353

86. S Adenosyl L methionine unsaturated phospholipid methyltransferase methenylating (rxn06372_c0), EC 2.1.1.16
   S-Adenosyl-L-methionine + Phospholipid olefinic fatty acid <=> S-Adenosyl-homocysteine + H+ + Phospholipid methylene fatty acid  (cytosol_0)
   Genes: FNEB7-bin-2.genome.CDS.1701

87. 2,6-dioxo-6-phenylhexanoate:NADP+ delta2-oxidoreductase (rxn02479_c0), EC 1.3.1.40
   NADP + 2,6-Dioxo-6-phenylhexanoate <=> NADPH + H+ + 2,6-Dioxo-6-phenylhexa-3-enoate  (cytosol_0)
   Genes: FNEB7-bin-2.genome.CDS.1977

88. 6-methyl-trans-oct-2-enoyl-ACP:NAD+ oxidoreductase (A-specific) (rxn05434_c0), EC 1.3.1.0
   NADH + H+ + 6-methyl-trans-oct-2-enoyl-ACP => NAD + 6-methyl-octanoyl-ACP  (cytosol_0)
   Genes: FNEB7-bin-2.genome.CDS.2033

89. 6-methyl-octanoyl-ACP:malonyl-[acyl-carrier-protein] C-acyltransferase (decarboxylating) (rxn05367_c0), EC 2.3.1.0
   Malonyl-acyl-carrierprotein- + 6-methyl-octanoyl-ACP => CO2 + ACP + 8-methyl-3-oxo-decanoyl-ACP  (cytosol_0)
   Genes: FNEB7-bin-2.genome.CDS.1491

90. 8-methyl-3-oxo-decanoyl-ACP:NADP+ oxidoreductase (rxn05368_c0), EC 1.1.1.0
   NADPH + H+ + 8-methyl-3-oxo-decanoyl-ACP <=> NADP + 8-methyl-3-hydroxy-decanoyl-ACP  (cytosol_0)
   Genes: FNEB7-bin-2.genome.CDS.2034 or FNEB7-bin-2.genome.CDS.2277 or FNEB7-bin-2.genome.CDS.108 or FNEB7-bin-2.genome.CDS.2174 or FNEB7-bin-2.genome.CDS.1313 or FNEB7-bin-2.genome.CDS.2269

91. Glycerophosphodiester phosphodiesterase (Glycerophosphoglycerol) (rxn08669_c0), EC 3.1.4.46
   H2O + Glycerophosphoglycerol => H+ + Glycerol-3-phosphate + Glycerol  (cytosol_0)
   Genes: FNEB7-bin-2.genome.CDS.1754

92. Phosphatidylglycerol synthase (n-C16:0) (rxn09111_c0), EC 2.7.8.5
   Glycerol-3-phosphate + CDP-1,2-dihexadecanoylglycerol <=> CMP + Phosphatidylglycerophosphate dihexadecanoyl  (cytosol_0)
   Genes: FNEB7-bin-2.genome.CDS.1894 or FNEB7-bin-2.genome.CDS.2039

93. Phosphatidylglycerol synthase (n-C18:1) (rxn09114_c0), EC 2.7.8.5
   Glycerol-3-phosphate + CDP-1,2-dioctadec-11-enoylglycerol <=> CMP + Phosphatidylglycerophosphate dioctadec-11-enoyl  (cytosol_0)
   Genes: FNEB7-bin-2.genome.CDS.2039 or FNEB7-bin-2.genome.CDS.1894

94. Phosphatidylglycerol synthase (n-C14:1) (rxn09110_c0), EC 2.7.8.5
   Glycerol-3-phosphate + CDP-1,2-ditetradec-7-enoylglycerol <=> CMP + Phosphatidylglycerophosphate ditetradec-7-enoyl  (cytosol_0)
   Genes: FNEB7-bin-2.genome.CDS.2039 or FNEB7-bin-2.genome.CDS.1894

95. Phosphatidylglycerol synthase (n-C12:0) (rxn09108_c0), EC 2.7.8.5
   Glycerol-3-phosphate + CDP-1,2-didodecanoylglycerol <=> CMP + Phosphatidylglycerophosphate didodecanoyl  (cytosol_0)
   Genes: FNEB7-bin-2.genome.CDS.1894 or FNEB7-bin-2.genome.CDS.2039

96. Phosphatidylglycerol synthase (n-C16:1) (rxn09112_c0), EC 2.7.8.5
   Glycerol-3-phosphate + CDP-1,2-dihexadec-9-enoylglycerol <=> CMP + Phosphatidylglycerophosphate dihexadec-9-enoyl  (cytosol_0)
   Genes: FNEB7-bin-2.genome.CDS.1894 or FNEB7-bin-2.genome.CDS.2039

97. 12-methyl-trans-tetra-dec-2-enoyl-ACP:NAD+ oxidoreductase (A-specific) (rxn05437_c0), EC 1.3.1.0
   NADH + H+ + 12-methyl-trans-tetra-dec-2-enoyl-ACP => NAD + 12-methyl-tetra-decanoyl-ACP  (cytosol_0)
   Genes: FNEB7-bin-2.genome.CDS.2033

98. 12-methyl-tetra-decanoyl-ACP:malonyl-[acyl-carrier-protein] C-acyltransferase (decarboxylating) (rxn05379_c0), EC 2.3.1.0
   Malonyl-acyl-carrierprotein- + 12-methyl-tetra-decanoyl-ACP => CO2 + ACP + 14-methyl-3-oxo-hexa-decanoyl-ACP  (cytosol_0)
   Genes: FNEB7-bin-2.genome.CDS.1491

99. 14-methyl-3-oxo-hexa-decanoyl-ACP:NADP+ oxidoreductase (rxn05380_c0), EC 1.1.1.0
   NADPH + H+ + 14-methyl-3-oxo-hexa-decanoyl-ACP <=> NADP + 14-methyl-3-hydroxy-hexa-decanoyl-ACP  (cytosol_0)
   Genes: FNEB7-bin-2.genome.CDS.108 or FNEB7-bin-2.genome.CDS.2277 or FNEB7-bin-2.genome.CDS.2034 or FNEB7-bin-2.genome.CDS.2174 or FNEB7-bin-2.genome.CDS.2269 or FNEB7-bin-2.genome.CDS.1313

100. 2C methyl D erythritol 2 4 cyclodiphosphate dehydratase (rxn05293_c0)
   NADH + H+ + 2-C-methyl-D-erythritol2-4-cyclodiphosphate => H2O + NAD + 1-Hydroxy-2-methyl-2-butenyl 4-diphosphate  (cytosol_0)
   Genes: FNEB7-bin-2.genome.CDS.1560

101. rxn02687 (rxn02687_c0), EC 1.1.1.379, 1.2.1.-
   NAD + (R)-Mandelate <=> NADH + H+ + Benzoylformate  (cytosol_0)
   Genes: FNEB7-bin-2.genome.CDS.2288 or FNEB7-bin-2.genome.CDS.2289

102. ATP sedoheptulose 1 phosphotransferase (rxn02703_c0), EC 2.7.1.3
   ATP + Volemulose <=> ADP + Sedoheptulose 1-phosphate  (cytosol_0)
   Genes: FNEB7-bin-2.genome.CDS.1676

103. reduced riboflavin NAD oxidoreductase (rxn08521_c0), EC 1.5.1.30, 1.5.1.41
   NADH + 2 H+ + Riboflavin <=> NAD + Reduced riboflavin  (cytosol_0)
   Genes: FNEB7-bin-2.genome.CDS.2343 or FNEB7-bin-2.genome.CDS.2344

104. palmitoyl-lipoteichoic acid synthesis (n=24), linked, N-acetylglucosamine substituted (rxn10307_c0), EC 2.7.8.-
   24 UDP-N-acetylglucosamine + Palmitoyllipoteichoic acid (n=24), linked, unsubstituted <=> 24 UDP + Palmitoyllipoteichoic acid (n=24), linked, N-acetyl-D-glucosamine  (cytosol_0)
   Genes: FNEB7-bin-2.genome.CDS.2053 or FNEB7-bin-2.genome.CDS.2121

105. methionyl aminopeptidase (rxn12638_c0)
   H2O + gly-pro-L => Glycine + L-Proline  (cytosol_0)
   Genes: FNEB7-bin-2.genome.CDS.1414 or FNEB7-bin-2.genome.CDS.2421

106. FACOAL150(anteiso) (rxn05248_c0), EC 6.2.1.3
   ATP + CoA + fa4 => PPi + AMP + fa4coa  (cytosol_0)
   Genes: FNEB7-bin-2.genome.CDS.2067

107. 1-tetradecanoyl-sn-glycerol 3-phosphate O-acyltransferase (n-C12:0) (rxn08083_c0), EC 2.3.1.51
   H+ + Dodecanoyl-ACP + 1-dodecanoyl-sn-glycerol 3-phosphate => ACP + 1,2-didodecanoyl-sn-glycerol 3-phosphate  (cytosol_0)
   Genes: FNEB7-bin-2.genome.CDS.1459 or FNEB7-bin-2.genome.CDS.2070 or FNEB7-bin-2.genome.CDS.2430

108. CDP-diacylglycerol synthetase (n-C12:0) (rxn08306_c0), EC 2.7.7.41
   CTP + 1,2-didodecanoyl-sn-glycerol 3-phosphate <=> PPi + H+ + CDP-1,2-didodecanoylglycerol  (cytosol_0)
   Genes: FNEB7-bin-2.genome.CDS.1746

109. lactate oxidation (rxn08792_c0), EC 1.1.2.3
   L-Lactate + Ubiquinone-8 => Pyruvate + Ubiquinol-8  (cytosol_0)
   Genes: FNEB7-bin-2.genome.CDS.2270 or FNEB7-bin-2.genome.CDS.2271

110. 2-Acetolactate pyruvate-lyase (carboxylating) (rxn02185_c0), EC 2.2.1.6
   TPP + ALCTT <=> Pyruvate + 2-Hydroxyethyl-ThPP  (cytosol_0)
   Genes: (FNEB7-bin-2.genome.CDS.1370) and (FNEB7-bin-2.genome.CDS.1371)

111. (S)-2-Aceto-2-hydroxybutanoate pyruvate-lyase (carboxylating) (rxn03194_c0), EC 2.2.1.6
   2-Oxobutyrate + 2-Hydroxyethyl-ThPP <=> TPP + 2-Aceto-2-hydroxybutanoate  (cytosol_0)
   Genes: (FNEB7-bin-2.genome.CDS.1371) and (FNEB7-bin-2.genome.CDS.1370)

112. anteisopentadecanoyl-lipoteichoic acid synthesis (n=24), linked, N-acetylglucosamine substituted (rxn10314_c0), EC 2.7.8.-
   24 UDP-N-acetylglucosamine + Anteisopentadecanoyllipoteichoic acid (n=24), linked, unsubstituted <=> 24 UDP + Anteisopentadecanoyllipoteichoic acid (n=24), linked, N-acetyl-D-glucosamine  (cytosol_0)
   Genes: FNEB7-bin-2.genome.CDS.2121 or FNEB7-bin-2.genome.CDS.2053

113. Biuret amidohydrolase (rxn03848_c0), EC 3.5.1.84
   H2O + H+ + Biuret <=> CO2 + NH3 + Urea  (cytosol_0)
   Genes: FNEB7-bin-2.genome.CDS.1856

114. 8-methyl-trans-dec-2-enoyl-ACP:NAD+ oxidoreductase (A-specific) (rxn05435_c0), EC 1.3.1.0
   NADH + H+ + 8-methyl-trans-dec-2-enoyl-ACP => NAD + 8-methyl-decanoyl-ACP  (cytosol_0)
   Genes: FNEB7-bin-2.genome.CDS.2033

115. 8-methyl-decanoyl-ACP:malonyl-[acyl-carrier-protein] C-acyltransferase (decarboxylating) (rxn05371_c0), EC 2.3.1.0
   Malonyl-acyl-carrierprotein- + 8-methyl-decanoyl-ACP => CO2 + ACP + 10-methyl-3-oxo-dodecanoyl-ACP  (cytosol_0)
   Genes: FNEB7-bin-2.genome.CDS.1491

116. 10-methyl-3-oxo-dodecanoyl-ACP:NADP+ oxidoreductase (rxn05372_c0), EC 1.1.1.0
   NADPH + H+ + 10-methyl-3-oxo-dodecanoyl-ACP <=> NADP + 10-methyl-3-hydroxy-dodecanoyl-ACP  (cytosol_0)
   Genes: FNEB7-bin-2.genome.CDS.2269 or FNEB7-bin-2.genome.CDS.1313 or FNEB7-bin-2.genome.CDS.2174 or FNEB7-bin-2.genome.CDS.108 or FNEB7-bin-2.genome.CDS.2034 or FNEB7-bin-2.genome.CDS.2277